# Biosynthesis of cofactors - Baekduia alba (part 2 of 2)
KEGG pathway bala01240
Organism: Baekduia alba (Prokaryotes > Bacteria > Actinomycetota > Baekduia)
Projected from a reference pathway through KEGG orthologs, so not all of it need apply to this organism.

[Tetrahydrofolate biosynthesis, GTP => THF (module M00126, partly present)]
Step 8: 6-(Hydroxymethyl)-7,8-dihydropterin => 6-Hydroxymethyl-7,8-dihydropterin diphosphate. ATP + 6-(Hydroxymethyl)-7,8-dihydropterin <=> AMP + 6-Hydroxymethyl-7,8-dihydropterin diphosphate (R03503, EC 2.7.6.3). Catalysed by 2-amino-4-hydroxy-6-hydroxymethyldihydropteridine diphosphokinase: folK (DSM104299_04610).
Step 9: From the product of step 7: 6-(Hydroxymethyl)-7,8-dihydropterin => Dihydropteroate. 6-(Hydroxymethyl)-7,8-dihydropterin + 4-Aminobenzoate <=> Dihydropteroate + H2O (R03066, EC 2.5.1.15). Catalysed by dihydropteroate synthase: folP_1 (DSM104299_02342), folP_2 (DSM104299_04613).
Step 10: From the product of step 8: 6-Hydroxymethyl-7,8-dihydropterin diphosphate => Dihydropteroate. 6-Hydroxymethyl-7,8-dihydropterin diphosphate + 4-Aminobenzoate <=> Diphosphate + Dihydropteroate (R03067, EC 2.5.1.15). Catalysed by dihydropteroate synthase: folP_1, folP_2.
Step 11: Dihydropteroate => Dihydrofolate. ATP + Dihydropteroate + L-Glutamate <=> ADP + Orthophosphate + Dihydrofolate (R02237, EC 6.3.2.12, 6.3.2.17). Catalysed by dihydrofolate synthase / folylpolyglutamate synthase: fpgS (DSM104299_03751).
Step 12: Dihydrofolate <=> Tetrahydrofolate. Tetrahydrofolate + NAD+ <=> Dihydrofolate + NADH + H+ (R00936, EC 1.5.1.3). Catalysed by dihydrofolate reductase: folA (DSM104299_02502). Alternatively: Tetrahydrofolate + NADP+ <=> Dihydrofolate + NADPH + H+ (R00939, EC 1.5.1.3). Catalysed by dihydrofolate reductase: folA.

[De novo pyrimidine biosynthesis, glutamine (+ PRPP) => UMP (module M00051, partly present)]
Step 1: L-Glutamine => Carbamoyl phosphate. 2 ATP + L-Glutamine + HCO3- + H2O <=> 2 ADP + Orthophosphate + L-Glutamate + Carbamoyl phosphate (R00575, EC 6.3.5.5). Catalysed by carbamoyl-phosphate synthase large subunit: DSM104299_00108, carB_1 (DSM104299_02975); carbamoyl-phosphate synthase small subunit: carA (DSM104299_02976).
Step 2: Carbamoyl phosphate => N-Carbamoyl-L-aspartate. Carbamoyl phosphate + L-Aspartate <=> Orthophosphate + N-Carbamoyl-L-aspartate (R01397, EC 2.1.3.2). Catalysed by aspartate carbamoyltransferase catalytic subunit: pyrB (DSM104299_02979).
Step 3: N-Carbamoyl-L-aspartate => (S)-Dihydroorotate. (S)-Dihydroorotate + H2O <=> N-Carbamoyl-L-aspartate (R01993, EC 3.5.2.3). Catalysed by dihydroorotase: pyrC (DSM104299_02978).
Step 4: (S)-Dihydroorotate => Orotate. (S)-Dihydroorotate + Quinone <=> Orotate + Hydroquinone (R01868, EC 1.3.5.2). Catalysed by dihydroorotate dehydrogenase: pyrD (DSM104299_02974).
Step 5: Orotate + 5-Phospho-alpha-D-ribose 1-diphosphate => Orotidine 5'-phosphate. Orotidine 5'-phosphate + Diphosphate <=> Orotate + 5-Phospho-alpha-D-ribose 1-diphosphate (R01870, EC 2.4.2.10). Catalysed by orotate phosphoribosyltransferase: pyrE (DSM104299_05784).
Step 6: Orotidine 5'-phosphate => UMP. Orotidine 5'-phosphate <=> UMP + CO2 (R00965, EC 4.1.1.23). Catalysed by orotidine-5'-phosphate decarboxylase: pyrF (DSM104299_04334).

[Cobalamin biosynthesis, cobyrinate a,c-diamide => cobalamin (module M00122, partly present)]
Step 1: Cob(II)yrinate a,c diamide => Adenosyl cobyrinate a,c diamide. 2 ATP + 2 Cob(II)yrinate a,c diamide + [Reduced NADPH---hemoprotein reductase] <=> 2 Triphosphate + 2 Adenosyl cobyrinate a,c diamide + [Oxidized NADPH---hemoprotein reductase] (R12184, EC 2.5.1.17). Catalysed by cob(I)alamin adenosyltransferase: DSM104299_02317; cob(I)alamin adenosyltransferase: cobO (DSM104299_01713).
Step 2: Adenosyl cobyrinate a,c diamide => Adenosyl cobyrinate hexaamide. Adenosyl cobyrinate a,c diamide + 4 L-Glutamine + 4 ATP + 4 H2O <=> Adenosyl cobyrinate hexaamide + 4 L-Glutamate + 4 Orthophosphate + 4 ADP (R05225, EC 6.3.5.10). Catalysed by adenosylcobyric acid synthase: cobQ (DSM104299_01709).
Step 3: Adenosyl cobyrinate hexaamide => Adenosyl cobinamide. ATP + Adenosyl cobyrinate hexaamide + (R)-1-Aminopropan-2-ol <=> ADP + Orthophosphate + Adenosyl cobinamide (R07302, EC 6.3.1.10). Catalysed by adenosylcobinamide-phosphate synthase: cobD (DSM104299_01729).
Step 4: Adenosyl cobinamide => Adenosyl cobinamide phosphate. Reaction R05221 or R06558. No gene is listed for this step.
Alternative to steps 3-4: Adenosyl cobyrinate hexaamide => Adenosyl cobinamide phosphate. Adenosyl cobyrinate hexaamide + D-1-Aminopropan-2-ol O-phosphate + ATP <=> Adenosyl cobinamide phosphate + ADP + Orthophosphate (R06529, EC 6.3.1.10). Catalysed by adenosylcobinamide-phosphate synthase: cobD.
Step 5: Adenosyl cobinamide phosphate => Adenosine-GDP-cobinamide. Reaction R05222. No gene is listed for this step.
Step 6: New starting compound: Dimethylbenzimidazole => N1-(5-Phospho-alpha-D-ribosyl)-5,6-dimethylbenzimidazole. Nicotinate D-ribonucleotide + Dimethylbenzimidazole <=> Nicotinate + N1-(5-Phospho-alpha-D-ribosyl)-5,6-dimethylbenzimidazole + H+ (R04148, EC 2.4.2.21). Catalysed by nicotinate-nucleotide--dimethylbenzimidazole phosphoribosyltransferase: cobT (DSM104299_01711).
Step 7: N1-(5-Phospho-alpha-D-ribosyl)-5,6-dimethylbenzimidazole => alpha-Ribazole. Reaction R04594. No gene is listed for this step.
Step 8: Adenosine-GDP-cobinamide + alpha-Ribazole => Cobamide coenzyme. Cobamide coenzyme + GMP <=> Adenosine-GDP-cobinamide + alpha-Ribazole (R05223, EC 2.7.8.26). Catalysed by adenosylcobinamide-GDP ribazoletransferase: cobV (DSM104299_01708).

[Thiamine biosynthesis, prokaryotes, AIR (+ DXP/glycine) => TMP/TPP (module M00895, partly present)]
Step 1: Sulfur-carrier protein => Adenylyl-[sulfur-carrier protein]. Reaction R07459. No gene is listed for this step.
Step 2: Adenylyl-[sulfur-carrier protein] => Thiocarboxy-[sulfur-carrier protein]. Reaction R07461. No gene is listed for this step.
Step 3: New starting compound: Glycine => Iminoglycine. Glycine + Oxygen <=> Iminoglycine + Hydrogen peroxide (R07463, EC 1.4.3.19). Catalysed by glycine oxidase: thiO (DSM104299_00304).
Step 4: 1-Deoxy-D-xylulose 5-phosphate + Iminoglycine + Thiocarboxy-[sulfur-carrier protein] => 2-[(2R,5Z)-2-Carboxy-4-methylthiazol-5(2H)-ylidene]ethyl phosphate. 1-Deoxy-D-xylulose 5-phosphate + Iminoglycine + Thiocarboxy-[sulfur-carrier protein] <=> 2-[(2R,5Z)-2-Carboxy-4-methylthiazol-5(2H)-ylidene]ethyl phosphate + Sulfur-carrier protein + 2 H2O (R10247, EC 2.8.1.10). Catalysed by thiazole synthase: thiG (DSM104299_00306).
Step 5: 2-[(2R,5Z)-2-Carboxy-4-methylthiazol-5(2H)-ylidene]ethyl phosphate => 2-(2-Carboxy-4-methylthiazol-5-yl)ethyl phosphate. Reaction R09977. No gene is listed for this step.
Step 6: New starting compound: Aminoimidazole ribotide => 4-Amino-2-methyl-5-(phosphooxymethyl)pyrimidine. Aminoimidazole ribotide + S-Adenosyl-L-methionine <=> 4-Amino-2-methyl-5-(phosphooxymethyl)pyrimidine + 5'-Deoxyadenosine + L-Methionine + Formate + CO (R03472, EC 4.1.99.17). Catalysed by phosphomethylpyrimidine synthase: thiC (DSM104299_00489).
Step 7: 4-Amino-2-methyl-5-(phosphooxymethyl)pyrimidine => 4-Amino-5-hydroxymethyl-2-methylpyrimidine diphosphate. ATP + 4-Amino-2-methyl-5-(phosphooxymethyl)pyrimidine <=> ADP + 4-Amino-5-hydroxymethyl-2-methylpyrimidine diphosphate (R04509, EC 2.7.4.7). Catalysed by hydroxymethylpyrimidine/phosphomethylpyrimidine kinase: DSM104299_02481.
Step 8: 4-Amino-5-hydroxymethyl-2-methylpyrimidine diphosphate + 2-(2-Carboxy-4-methylthiazol-5-yl)ethyl phosphate => Thiamin monophosphate. 4-Amino-5-hydroxymethyl-2-methylpyrimidine diphosphate + 2-(2-Carboxy-4-methylthiazol-5-yl)ethyl phosphate <=> Thiamin monophosphate + Diphosphate + CO2 (R10712, EC 2.5.1.3). Catalysed by thiamine-phosphate pyrophosphorylase: thiE (DSM104299_00303).
Step 9: Thiamin monophosphate => Thiamin diphosphate. ATP + Thiamin monophosphate <=> ADP + Thiamin diphosphate (R00617, EC 2.7.4.16). Catalysed by thiamine-monophosphate kinase: thiL (DSM104299_05794).

[Ascorbate biosynthesis, animals, glucose-1P => ascorbate (module M00129, partly present)]
Step 1: D-Glucose 1-phosphate => UDP-glucose. UTP + D-Glucose 1-phosphate <=> Diphosphate + UDP-glucose (R00289, EC 2.7.7.9). Catalysed by UTP--glucose-1-phosphate uridylyltransferase: DSM104299_01470, DSM104299_03319.
Step 2: UDP-glucose => UDP-glucuronate. UDP-glucose + H2O + 2 NAD+ <=> UDP-glucuronate + 2 NADH + 2 H+ (R00286, EC 1.1.1.22). Catalysed by UDPglucose 6-dehydrogenase: tuaD (DSM104299_01461).
Step 3: UDP-glucuronate => beta-D-Glucuronoside. Reaction R01383. No gene is listed for this step.
Step 4: beta-D-Glucuronoside => D-Glucuronate. H2O + beta-D-Glucuronoside <=> D-Glucuronate + Alcohol (R01478, EC 3.2.1.31). Catalysed by beta-glucuronidase: DSM104299_05690.
Step 5: D-Glucuronate => L-Gulonate. Reaction R01481. No gene is listed for this step.
Step 6: L-Gulonate => L-Gulono-1,4-lactone. L-Gulono-1,4-lactone + H2O <=> L-Gulonate (R02933, EC 3.1.1.17). Catalysed by gluconolactonase: gnl_1 (DSM104299_00186), gnl_2 (DSM104299_04076).
Step 7: L-Gulono-1,4-lactone => Ascorbate. Reaction R03184 then R00647 or R10053. No gene is listed for this step.

[F420 biosynthesis, archaea (module M00378, partly present)]
Step 1: 5-Amino-6-(1-D-ribitylamino)uracil => 5-Amino-5-(4-hydroxybenzyl)-6-(D-ribitylimino)-5,6-dihydrouracil. Reaction R12161. No gene is listed for this step.
Step 2: 5-Amino-5-(4-hydroxybenzyl)-6-(D-ribitylimino)-5,6-dihydrouracil => 7,8-Didemethyl-8-hydroxy-5-deazariboflavin. Reaction R12162. No gene is listed for this step.
Step 3: New starting compound: (2S)-2-Phospholactate => (2S)-Lactyl-2-diphospho-5'-guanosine. (2S)-2-Phospholactate + GTP <=> (2S)-Lactyl-2-diphospho-5'-guanosine + Diphosphate (R09397, EC 2.7.7.68). Catalysed by 2-phospho-L-lactate/phosphoenolpyruvate guanylyltransferase: fbiD (DSM104299_01949).
Step 4: (2S)-Lactyl-2-diphospho-5'-guanosine + 7,8-Didemethyl-8-hydroxy-5-deazariboflavin => Coenzyme F420-0. 7,8-Didemethyl-8-hydroxy-5-deazariboflavin + (2S)-Lactyl-2-diphospho-5'-guanosine <=> Coenzyme F420-0 + GMP (R09398, EC 2.7.8.28). Catalysed by LPPG:FO 2-phospho-L-lactate transferase: fbiA (DSM104299_01950).
Step 5: Coenzyme F420-0 => Coenzyme F420-1. Coenzyme F420-0 + GTP + L-Glutamate <=> Coenzyme F420-1 + GDP + Orthophosphate (R09399, EC 6.3.2.31). Catalysed by coenzyme F420-0:L-glutamate ligase / coenzyme F420-1:gamma-L-glutamate ligase: fbiB (DSM104299_01948).
Step 6: Coenzyme F420-1 => Coenzyme F420. Coenzyme F420-1 + GTP + L-Glutamate <=> Coenzyme F420 + GDP + Orthophosphate (R09400, EC 6.3.2.34). Catalysed by coenzyme F420-0:L-glutamate ligase / coenzyme F420-1:gamma-L-glutamate ligase: fbiB.

[Molybdenum cofactor biosynthesis, GTP => molybdenum cofactor (module M00880, partly present)]
Step 1: GTP => (8S)-3',8-Cyclo-7,8-dihydroguanosine 5'-triphosphate. GTP + S-Adenosyl-L-methionine + Reduced acceptor <=> (8S)-3',8-Cyclo-7,8-dihydroguanosine 5'-triphosphate + 5'-Deoxyadenosine + L-Methionine + Acceptor (R09394, EC 4.1.99.22). Catalysed by GTP 3',8-cyclase: moaA_1 (DSM104299_01906), moaA_2 (DSM104299_05465).
Step 2: (8S)-3',8-Cyclo-7,8-dihydroguanosine 5'-triphosphate => Precursor Z. (8S)-3',8-Cyclo-7,8-dihydroguanosine 5'-triphosphate + H2O <=> Precursor Z + Diphosphate (R11372, EC 4.6.1.17). Catalysed by cyclic pyranopterin monophosphate synthase: moaC1 (DSM104299_05749).
Step 3: Precursor Z => Molybdopterin. Precursor Z + 2 Thiocarboxy-[sulfur-carrier protein] <=> Molybdopterin + 2 Sulfur-carrier protein (R09395, EC 2.8.1.12). Catalysed by MoaE-MoaD fusion protein: DSM104299_05381.
Step 4: Molybdopterin => Adenylated molybdopterin. Reaction R09726. No gene is listed for this step.
Step 5: Adenylated molybdopterin => Molybdoenzyme molybdenum cofactor. Adenylated molybdopterin + Molybdate <=> Molybdoenzyme molybdenum cofactor + AMP + H2O (R09735, EC 2.10.1.1). Catalysed by molybdopterin molybdotransferase: moeA_1 (DSM104299_01356), moeA_2 (DSM104299_02057).

[C1-unit interconversion, prokaryotes (module M00140, partly present)]
Step 1: Tetrahydrofolate => 5,10-Methylenetetrahydrofolate. 5,10-Methylenetetrahydrofolate + Glycine + H2O <=> Tetrahydrofolate + L-Serine (R00945, EC 2.1.2.1). Catalysed by glycine hydroxymethyltransferase: glyA1_1 (DSM104299_00180), glyA1_2 (DSM104299_01425), glyA2 (DSM104299_03674).
Step 2: 5,10-Methylenetetrahydrofolate <=> 5,10-Methenyltetrahydrofolate. 5,10-Methylenetetrahydrofolate + NADP+ <=> 5,10-Methenyltetrahydrofolate + NADPH (R01220, EC 1.5.1.5). Catalysed by methylenetetrahydrofolate dehydrogenase (NADP+) / methenyltetrahydrofolate cyclohydrolase: folD_1 (DSM104299_02575), folD_2 (DSM104299_03624), folD_3 (DSM104299_03637).
Step 3: 5,10-Methenyltetrahydrofolate <=> 10-Formyltetrahydrofolate. 5,10-Methenyltetrahydrofolate + H2O <=> 10-Formyltetrahydrofolate + H+ (R01655, EC 3.5.4.9). Catalysed by methylenetetrahydrofolate dehydrogenase (NADP+) / methenyltetrahydrofolate cyclohydrolase: folD_1, folD_2, folD_3.
Step 4: 10-Formyltetrahydrofolate => Tetrahydrofolate. Reaction R00943. No gene is listed for this step.

[Further reactions]
Malonyl-[acp] methyl ester => 3-Ketoglutaryl-[acp] methyl ester. Malonyl-[acp] methyl ester + Malonyl-[acyl-carrier protein] <=> 3-Ketoglutaryl-[acp] methyl ester + CO2 + Acyl-carrier protein (R10115, EC 2.3.1.179). Catalysed by 3-oxoacyl-[acyl-carrier-protein] synthase II: fabF_1 (DSM104299_00734), fabF_2 (DSM104299_05062).
3-Ketoglutaryl-[acp] methyl ester => 3-Hydroxyglutaryl-[acp] methyl ester. 3-Ketoglutaryl-[acp] methyl ester + NADPH + H+ <=> 3-Hydroxyglutaryl-[acp] methyl ester + NADP+ (R10116, EC 1.1.1.100). Catalysed by 3-oxoacyl-[acyl-carrier protein] reductase: fabG_3 (DSM104299_00736), ped_1 (DSM104299_00966), DSM104299_01623, fabG_6 (DSM104299_03325), ped_2 (DSM104299_04043), fabG2 (DSM104299_04764), fabG_11 (DSM104299_04937).
Glutaryl-[acp] methyl ester => 3-Ketopimeloyl-[acp] methyl ester. Glutaryl-[acp] methyl ester + Malonyl-[acyl-carrier protein] <=> 3-Ketopimeloyl-[acp] methyl ester + CO2 + Acyl-carrier protein (R10119, EC 2.3.1.179). Catalysed by 3-oxoacyl-[acyl-carrier-protein] synthase II: fabF_1, fabF_2.
3-Ketopimeloyl-[acp] methyl ester => 3-Hydroxypimeloyl-[acp] methyl ester. 3-Ketopimeloyl-[acp] methyl ester + NADPH + H+ <=> 3-Hydroxypimeloyl-[acp] methyl ester + NADP+ (R10120, EC 1.1.1.100). Catalysed by 3-oxoacyl-[acyl-carrier protein] reductase: fabG_3, ped_1, DSM104299_01623, fabG_6, ped_2, fabG2, fabG_11.
4-Hydroxy-3-polyprenylbenzoate => 2-Polyprenylphenol. 2-Polyprenylphenol + CO2 <=> 4-Hydroxy-3-polyprenylbenzoate (R04985, EC 4.1.1.98). Catalysed by flavin prenyltransferase: ubiX (DSM104299_02054).
2-Methoxy-6-all-trans-polyprenyl-1,4-benzoquinol => 5-Methoxy-2-methyl-3-(all-trans-polyprenyl)benzene-1,4-diol. S-Adenosyl-L-methionine + 2-Methoxy-6-all-trans-polyprenyl-1,4-benzoquinol <=> S-Adenosyl-L-homocysteine + 5-Methoxy-2-methyl-3-(all-trans-polyprenyl)benzene-1,4-diol (R09737, EC 2.1.1.201). Catalysed by demethylmenaquinone methyltransferase / 2-methoxy-6-polyprenyl-1,4-benzoquinol methylase: menG_1, menG_2.
L-Tryptophan => L-Formylkynurenine. L-Tryptophan + Oxygen <=> L-Formylkynurenine (R00678, EC 1.13.11.11). Catalysed by tryptophan 2,3-dioxygenase: kynA (DSM104299_02258).
D-Fructose 6-phosphate => D-Mannose 6-phosphate. D-Mannose 6-phosphate <=> D-Fructose 6-phosphate (R00772, EC 5.3.1.8). Catalysed by mannose-6-phosphate isomerase: DSM104299_05705.
D-Mannose 1-phosphate => GDP-mannose. GTP + D-Mannose 1-phosphate <=> Diphosphate + GDP-mannose (R00885, EC 2.7.7.13). Catalysed by mannose-1-phosphate guanylyltransferase: cugP (DSM104299_01462).
2-Oxo-3-hydroxy-4-phosphobutanoate <=> O-Phospho-4-hydroxy-L-threonine. O-Phospho-4-hydroxy-L-threonine + 2-Oxoglutarate <=> 2-Oxo-3-hydroxy-4-phosphobutanoate + L-Glutamate (R05085, EC 2.6.1.52). Catalysed by phosphoserine aminotransferase: serC (DSM104299_02601).
Pyridoxine phosphate => Pyridoxal phosphate. Pyridoxine phosphate + Oxygen <=> Hydrogen peroxide + Pyridoxal phosphate (R00278, EC 1.4.3.5). Catalysed by pyridoxamine 5'-phosphate oxidase: pdxH_2 (DSM104299_02722).
Thiamin monophosphate => Thiamine. Thiamin monophosphate + H2O <=> Thiamine + Orthophosphate (R02135, EC 3.1.3.1). Catalysed by alkaline phosphatase: DSM104299_01398.
Phosphoenolpyruvate => (2R)-O-Phospho-3-sulfolactate. (2R)-O-Phospho-3-sulfolactate <=> Sulfite + Phosphoenolpyruvate (R07476, EC 4.4.1.19). Catalysed by phosphosulfolactate synthase: yitD (DSM104299_00088).
3-Aminopropanal => beta-Alanine. 3-Aminopropanal + NAD+ + H2O <=> beta-Alanine + NADH + H+ (R00904, EC 1.2.1.3). Catalysed by aldehyde dehydrogenase (NAD+): aldA (DSM104299_01198), styD_2 (DSM104299_04127).
8-Amino-7-(carboxyamino)nonanoate => Dethiobiotin. 8-Amino-7-(carboxyamino)nonanoate + ATP <=> Dethiobiotin + ADP + Orthophosphate (R12934, EC 6.3.3.3). Catalysed by dethiobiotin synthetase: bioD.
Siroheme => 12,18-Didecarboxysiroheme. Siroheme <=> 12,18-Didecarboxysiroheme + 2 CO2 (R12000, EC 4.1.1.111). Catalysed by siroheme decarboxylase: DSM104299_05838.
D-Ribose 5-phosphate + D-Glyceraldehyde 3-phosphate + L-Glutamine => Pyridoxal phosphate. D-Ribose 5-phosphate + D-Glyceraldehyde 3-phosphate + L-Glutamine <=> Pyridoxal phosphate + L-Glutamate + 3 H2O + Orthophosphate (R10089, EC 4.3.3.6). Catalysed by pyridoxal 5'-phosphate synthase pdxS subunit: pdxS (DSM104299_03043); pyridoxal 5'-phosphate synthase pdxT subunit: pdxT (DSM104299_03042).
Chorismate => 4-Amino-4-deoxychorismate. Chorismate + L-Glutamine <=> 4-Amino-4-deoxychorismate + L-Glutamate (R01716, EC 2.6.1.85). Catalysed by para-aminobenzoate synthetase component I: DSM104299_04812.
Phylloquinone => Phylloquinol. Phylloquinone + NADH + H+ <=> Phylloquinol + NAD+ (R03816, EC 1.6.5.2). Catalysed by NAD(P)H dehydrogenase (quinone): fldP (DSM104299_00234); NAD(P)H dehydrogenase (quinone): qorB (DSM104299_04360).
Heme => Heme O. Heme + H2O + trans,trans-Farnesyl diphosphate <=> Heme O + Diphosphate (R07411, EC 2.5.1.141). Catalysed by heme o synthase: ctaB (DSM104299_04297).
Heme O => Heme A. Heme O + H2O + 2 Acceptor <=> Heme A + 2 Reduced acceptor (R07412, EC 1.17.99.9). Catalysed by heme a synthase: ctaA (DSM104299_05319).
4-Methyl-5-(2-phosphooxyethyl)thiazole + 4-Amino-5-hydroxymethyl-2-methylpyrimidine diphosphate => Thiamin monophosphate. 4-Amino-5-hydroxymethyl-2-methylpyrimidine diphosphate + 4-Methyl-5-(2-phosphooxyethyl)thiazole <=> Diphosphate + Thiamin monophosphate (R03223, EC 2.5.1.3). Catalysed by thiamine-phosphate pyrophosphorylase: thiE.
Menaquinone => Menaquinol. Menaquinone + H+ + NADH <=> Menaquinol + NAD+ (R02964, EC 1.6.5.2). Catalysed by NAD(P)H dehydrogenase (quinone): fldP; NAD(P)H dehydrogenase (quinone): qorB.
NAD+ => NADP+. ATP + NAD+ <=> ADP + NADP+ (R00104, EC 2.7.1.23). Catalysed by NAD+ kinase: nadK_1 (DSM104299_00140), DSM104299_01657, nadK_2 (DSM104299_03100), nadK_3 (DSM104299_03484).
Dihydrofolate <=> Folate. Dihydrofolate + NAD+ <=> Folate + NADH + H+ (R02235, EC 1.5.1.3). Catalysed by dihydrofolate reductase: folA.
Folate => Tetrahydrofolate. Tetrahydrofolate + 2 NAD+ <=> Folate + 2 NADH + 2 H+ (R00937, EC 1.5.1.3). Catalysed by dihydrofolate reductase: folA.
Tetrahydrofolate <=> THF-L-glutamate. ATP + Tetrahydrofolate + L-Glutamate <=> ADP + Orthophosphate + THF-L-glutamate (R00942, EC 6.3.2.17). Catalysed by dihydrofolate synthase / folylpolyglutamate synthase: fpgS.
Folate => Tetrahydrofolate. Tetrahydrofolate + 2 NADP+ <=> Folate + 2 NADPH + 2 H+ (R00940, EC 1.5.1.3). Catalysed by dihydrofolate reductase: folA.
Dihydrofolate <=> Folate. Dihydrofolate + NADP+ <=> Folate + NADPH + H+ (R02236, EC 1.5.1.3). Catalysed by dihydrofolate reductase: folA.
4-Amino-5-hydroxymethyl-2-methylpyrimidine => 4-Amino-2-methyl-5-(phosphooxymethyl)pyrimidine. ATP + 4-Amino-5-hydroxymethyl-2-methylpyrimidine <=> ADP + 4-Amino-2-methyl-5-(phosphooxymethyl)pyrimidine (R03471, EC 2.7.1.49). Catalysed by hydroxymethylpyrimidine/phosphomethylpyrimidine kinase: DSM104299_02481.
Enzyme N6-(dihydrolipoyl)lysine <=> Enzyme N6-(lipoyl)lysine. Enzyme N6-(dihydrolipoyl)lysine + NAD+ <=> Enzyme N6-(lipoyl)lysine + NADH + H+ (R07618, EC 1.8.1.4). Catalysed by dihydrolipoyl dehydrogenase: lpdC_1 (DSM104299_00302), lpd_1 (DSM104299_00417), DSM104299_00910, lpdC_2 (DSM104299_01782).
L-Methionine => S-Adenosyl-L-methionine. Orthophosphate + Diphosphate + S-Adenosyl-L-methionine <=> ATP + L-Methionine + H2O (R00177, EC 2.5.1.6). Catalysed by S-adenosylmethionine synthetase: metK_1 (DSM104299_02397), metK_2 (DSM104299_03629).
Nicotinate => Nicotinate D-ribonucleotide. Nicotinate D-ribonucleotide + Diphosphate + ADP + Orthophosphate <=> Nicotinate + 5-Phospho-alpha-D-ribose 1-diphosphate + ATP + H2O + H+ (R01724, EC 6.3.4.21). Catalysed by nicotinate phosphoribosyltransferase: DSM104299_02353.
Cob(I)alamin => Cobamide coenzyme. ATP + Cob(I)alamin <=> Triphosphate + Cobamide coenzyme (R01492, EC 2.5.1.17). Catalysed by cob(I)alamin adenosyltransferase: DSM104299_02317; cob(I)alamin adenosyltransferase: cobO.
3-(4-Hydroxyphenyl)pyruvate => Homogentisate. 3-(4-Hydroxyphenyl)pyruvate + Oxygen <=> Homogentisate + CO2 (R02521, EC 1.13.11.27). Catalysed by 4-hydroxyphenylpyruvate dioxygenase: hpd (DSM104299_01745).
7,8-Dihydrobiopterin => Tetrahydrobiopterin. Tetrahydrobiopterin + NADP+ <=> 7,8-Dihydrobiopterin + NADPH + H+ (R11765, EC 1.5.1.3). Catalysed by dihydrofolate reductase: folA.
THF-polyglutamate <=> THF-polyglutamate. ATP + THF-polyglutamate(n) + L-Glutamate <=> ADP + Orthophosphate + THF-polyglutamate(n+1) (R04241, EC 6.3.2.17). Catalysed by dihydrofolate synthase / folylpolyglutamate synthase: fpgS.

[Modules complete in this genome]
Adenine ribonucleotide biosynthesis, IMP => ADP,ATP (M00049)
Pyrimidine ribonucleotide biosynthesis, UMP => UDP/UTP,CDP/CTP (M00052)
NAD biosynthesis, aspartate => quinolinate => NAD (M00115)
Pantothenate biosynthesis, valine/L-aspartate => pantothenate (M00119)
Coenzyme A biosynthesis, pantothenate => CoA (M00120)
Biotin biosynthesis, pimeloyl-ACP/CoA => biotin (M00123)
Lipoic acid biosynthesis, plants and bacteria, octanoyl-ACP => dihydrolipoyl-E2/H (M00881)
Pyridoxal phosphate biosynthesis, R5P + glyceraldehyde-3P + glutamine => pyridoxal-P (M00916)
